Starch and sucrose metabolism in Homo sapiens
Subsystem of blankName (QuantitativeBiology/ai-hackathon-humangem), a genome-scale metabolic model of Homo sapiens. It holds 38 reactions and 31 genes.

reaction | equation | compartment | EC | gene rule | PMID
UDP-glucose:NAD+ 6-oxidoreductase | H2O + 2 NAD+ + UDP-glucose => 3 H+ + 2 NADH + UDP-glucuronate | cytosol | 1.1.1.22 | UGDH | 9737970, 9850599
alpha,alpha-trehalose glucohydrolase | H2O + trehalose => 2 glucose | extracellular | 3.2.1.28 | TREH or PGGHG | 5125320, 8222277, 8773341, 9427547
MAR09727 | UDP-glucose => H+ + UDP + glycogen | cytosol | 2.4.1.11 | GYS1 or GYS2 or PPP1R3C or PPP1R3B | -
MAR08568 | H2O + maltodecaose => fructose + maltononaose | cytosol | 3.2.1.1 | LYZL1 or AMY1B or AMY1C or AMY1A or AMY2B or AMY2A | -
MAR08570 | 2 H2O + maltononaose => 2 fructose + maltoheptaose | cytosol | 3.2.1.1 | LYZL1 or AMY1B or AMY1C or AMY1A or AMY2B or AMY2A | -
MAR08572 | H2O + maltoheptaose => fructose + maltohexaose | cytosol | 3.2.1.1 | LYZL1 or AMY1B or AMY1C or AMY1A or AMY2B or AMY2A | -
MAR08574 | H2O + maltohexaose => fructose + maltopentaose | cytosol | 3.2.1.1 | LYZL1 or AMY1B or AMY1C or AMY1A or AMY2B or AMY2A | -
MAR08576 | H2O + maltopentaose => fructose + maltotetraose | cytosol | 3.2.1.1 | LYZL1 or AMY1B or AMY1C or AMY1A or AMY2B or AMY2A | -
MAR08578 | H2O + maltotetraose => fructose + maltotriose | cytosol | 3.2.1.1 | LYZL1 or AMY1B or AMY1C or AMY1A or AMY2B or AMY2A | -
MAR08591 | H2O + maltotriose => glucose + maltose | cytosol | 3.2.1.20 | GANC or MGAM | -
MAR08582 | H2O + maltose => 2 fructose | cytosol | 3.2.1.1 | LYZL1 or AMY1B or AMY1C or AMY1A or AMY2B or AMY2A | -
maltose glucohydrolase | H2O + maltose => 2 glucose | cytosol | 3.2.1.20 | GANC or MGAM | -
MAR08580 | H2O + maltotriose => fructose + maltose | cytosol | 3.2.1.1 | LYZL1 or AMY1B or AMY1C or AMY1A or AMY2B or AMY2A | -
MAR08569 | H2O + maltodecaose => glucose + maltononaose | extracellular | 3.2.1.1 | LYZL1 or AMY1B or AMY1C or AMY1A or AMY2B or AMY2A | -
MAR08571 | 2 H2O + maltononaose => 2 glucose + maltoheptaose | extracellular | 3.2.1.1 | LYZL1 or AMY1B or AMY1C or AMY1A or AMY2B or AMY2A | -
MAR08573 | H2O + maltoheptaose => glucose + maltohexaose | extracellular | 3.2.1.1 | LYZL1 or AMY1B or AMY1C or AMY1A or AMY2B or AMY2A | -
MAR08575 | H2O + maltohexaose => glucose + maltopentaose | extracellular | 3.2.1.1 | LYZL1 or AMY1B or AMY1C or AMY1A or AMY2B or AMY2A | -
MAR08577 | H2O + maltopentaose => glucose + maltotetraose | extracellular | 3.2.1.1 | LYZL1 or AMY1B or AMY1C or AMY1A or AMY2B or AMY2A | -
MAR08579 | H2O + maltotetraose => glucose + maltotriose | extracellular | 3.2.1.1 | LYZL1 or AMY1B or AMY1C or AMY1A or AMY2B or AMY2A | -
MAR08581 | H2O + maltotriose => glucose + maltose | extracellular | 3.2.1.1 | LYZL1 or AMY1B or AMY1C or AMY1A or AMY2B or AMY2A | -
maltose glucohydrolase | H2O + maltose => 2 glucose | extracellular | 3.2.1.20 | CAPN3 or GAA or GANC or MGAM | 1885588, 2141837, 3128290, 6362728, 7358666
MAR08592 | H2O + maltotriose => glucose + maltose | lysosome | 3.2.1.20 | GAA | -
maltose glucohydrolase | H2O + maltose => 2 glucose | lysosome | 3.2.1.20 | GAA | -
1,4-alpha-D-Glucan glucohydrolase | 8 H2O + starch structure 1 => 8 glucose + starch structure 2 | extracellular | 3.2.1.3 | MGAM | -
MAR08584 | H2O + starch structure 2 => glucose + maltose | extracellular | 3.2.1.10 | SI | -
Alpha-Amylase, Extracellular (Glygn2 -> Glygn4) | 8 H2O + glycogenin G4G7 => 8 glucose + Glycogen, Structure 4 (Glycogenin-1,6-{2[1,4-Glc], [1,4-Glc]}) | extracellular | 3.2.1.1 | (SLC7A9 and SLC3A1) or SLC3A2 or AMY1B or AMY1C or AMY1A or AMY2B or AMY2A | -
Oligo-1, 6-Glucosidase (Glygn4 -> Glygn5), Extracellular | H2O + Glycogen, Structure 4 (Glycogenin-1,6-{2[1,4-Glc], [1,4-Glc]}) => glucose + Glycogen, Structure 5 (Glycogenin-2[1,4-Glc]) | extracellular | 3.2.1.10 | SI | -
Alpha, Alpha-Trehalase | H2O + trehalose => 2 glucose | cytosol | 3.2.1.28 | TREH or PGGHG | -
UDPglucose Pyrophosphohydrolase | H2O + UDP-glucose => 2 H+ + UMP + glucose-1-phosphate | extracellular | 3.6.1.45 | ENPP3 or ENPP1 | 11579996, 11946484, 12429023, 12846830, 1315502, 2822037, 2848456, 3001038, 4403504, 7532398, 7860751, 8001561
UDP-alpha-D-glucose:glycogenin alpha-D-glucosyltransferase | glycogenin + 8 UDP-glucose => glycogenin G8 + 8 H+ + 8 UDP | cytosol | 2.4.1.186 | GYG2 or GYG1 | 12133002, 4475632, 5810070
MAR05396 | glycogenin G8 + 3 UDP-glucose => glycogenin G11 + 3 H+ + 3 UDP | cytosol | 2.4.1.11 | GYG2 or GYS1 or GYS2 or GYG1 | 12133002, 4475632, 5810070
MAR05397 | glycogenin G11 => glycogenin G4G7 | cytosol | 2.4.1.18 | GBE1 | 12133002, 4475632, 5810070
MAR05398 | glycogenin G4G7 + 3 Pi => 3 glucose-1-phosphate + glycogenin G4G4 | cytosol | 2.4.1.1 | PYGM or PYGL or PYGB | 12133002, 4475632, 5810070
3-phospho-D-glyceroyl-phosphate:alpha-D-glucose-1-phosphate 6-phosphotransferase | 1,3-bisphospho-D-glycerate + glucose-1-phosphate => 3-phospho-D-glycerate + glucose-1,6-bisphosphate | cytosol | 2.7.1.106 | PGM2L1 | -
MAR05399 | glycogenin G4G4 => glycogenin G7G1 | cytosol | 2.4.1.25 | AGL | 12133002, 4475632, 5810070
MAR05400 | glycogenin G7G1 + H2O => glucose + glycogenin G7 | cytosol | 3.2.1.33 | AGL | 12133002, 4475632, 5810070
MAR05401 | glycogenin G7 + 7 Pi => 7 glucose-1-phosphate + glycogenin | cytosol | 2.4.1.1 | PYGM or PYGL or PYGB | 12133002, 4475632, 5810070
Glycogen Debranching Enzyme | glycogenin G4G4 + H2O => glucose + glycogenin G7 | cytosol | 3.2.1.33 | AGL | 1374391

Genes: CAPN3, GAA, GANC, MGAM, UGDH, TREH, PGGHG, GYG2, GYG1, GYS1, GYS2, PPP1R3C, PPP1R3B, GBE1, PYGM, PYGL, PYGB, AGL, LYZL1, AMY1B, AMY1C, AMY1A, AMY2B, AMY2A, SI, PGM2L1, SLC7A9, SLC3A1, SLC3A2, ENPP3, ENPP1